A KEGG organism pathway
Organism: Candidatus Sumerlaea chitinivorans (Prokaryotes > Bacteria > Bacteria incertae sedis > Sumerlaea)
Genes are placed on KEGG's reference pathway by orthology. The organism may not use every step.

Reactions
* Nitrite => Ammonia. Ammonia + 2 H2O + 6 Oxidized ferredoxin <=> Nitrite + 6 Reduced ferredoxin + 6 H+ (R00790, EC 1.7.7.1). Catalysed by ferredoxin-nitrite reductase: BRCON_0685.
* Nitrite => Ammonia. Ammonia + 2 H2O + 6 Ferricytochrome c <=> Nitrite + 6 Ferrocytochrome c + 6 H+ (R05712, EC 1.7.2.2). Catalysed by nitrite reductase (cytochrome c-552): BRCON_0120; cytochrome c nitrite reductase small subunit: BRCON_0119.

Name of this pathway: Nitrogen cycle - Candidatus Sumerlaea chitinivorans
KEGG pathway schv01310
Class: Pathway map
